EMBL GEMs Acinetobacter pittii PHEA 2: Histidine metabolism
Organism: Acinetobacter pittii PHEA 2
15 reactions and 17 genes.
The model file names no subsystems; reactions are grouped by the subsystem or pathway that their identifiers have in BiGG, VMH, KEGG or MetaCyc, so a group may be only a fragment of its pathway.

- Allantoate + H2O ⇌ (-)-Ureidoglycolate + Urea in the cytosol. Allantoate amidinohydrolase  reversible (EC 3.5.3.4), encoded by YP_004997093.1.
- ATP + Alpha-D-Ribose 5-phosphate ⇌ AMP + H+ + 5-Phospho-alpha-D-ribose 1-diphosphate in the cytosol. Phosphoribosylpyrophosphate synthetase (EC 2.7.6.1), encoded by YP_004994368.1 or YP_004995510.1.
- ATP + 5-Phospho-alpha-D-ribose 1-diphosphate → Diphosphate + 1-(5-Phosphoribosyl)-ATP in the cytosol. ATP phosphoribosyltransferase (EC 2.4.2.17), encoded by YP_004997803.1.
- H2O + 1-(5-Phosphoribosyl)-ATP → H+ + Diphosphate + 1-(5-Phosphoribosyl)-AMP in the cytosol. Phosphoribosyl-ATP pyrophosphatase (EC 3.6.1.31), no gene assigned.
- H2O + 1-(5-Phosphoribosyl)-AMP → 1-(5-Phosphoribosyl)-5-[(5-phosphoribosylamino)methylideneamino]imidazole-4-carboxamide in the cytosol. Phosphoribosyl-AMP cyclohydrolase (EC 3.5.4.19), encoded by YP_004997524.1.
- 1-(5-Phosphoribosyl)-5-[(5-phosphoribosylamino)methylideneamino]imidazole-4-carboxamide ⇌ 5-[(5-phospho-1-deoxyribulos-1-ylamino)methylideneamino]-1-(5-phosphoribosyl)imidazole-4-carboxamide in the cytosol. 1-(5-phosphoribosyl)-5-[(5-phosphoribosylamino)methylideneamino)imidazole-4-carboxamide isomerase (EC 5.3.1.16), encoded by YP_004996971.1.
- L-Glutamine + 5-[(5-phospho-1-deoxyribulos-1-ylamino)methylideneamino]-1-(5-phosphoribosyl)imidazole-4-carboxamide → 5-Amino-1-(5-Phospho-D-ribosyl)imidazole-4-carboxamide + D-erythro-1-(Imidazol-4-yl)glycerol 3-phosphate + L-Glutamate + H+ in the cytosol. Imidazole-glycerol-3-phosphate synthase (EC 4.1.3.-), encoded by YP_004996968.1 and YP_004996978.1.
- D-erythro-1-(Imidazol-4-yl)glycerol 3-phosphate → H2O + 3-(Imidazol-4-yl)-2-oxopropyl phosphate in the cytosol. Imidazoleglycerol-phosphate dehydratase (EC 4.2.1.19), encoded by YP_004996967.1.
- L-Glutamate + 3-(Imidazol-4-yl)-2-oxopropyl phosphate → 2-Oxoglutarate + L-Histidinol phosphate in the cytosol. Histidinol-phosphate transaminase (EC 2.6.1.9), encoded by YP_004997805.1.
- H2O + L-Histidinol phosphate → L-Histidinol + Phosphate in the cytosol. Histidinol-phosphatase (EC 3.1.3.15), no gene assigned.
- H2O + L-Histidinol + 2 NAD+ → 3 H+ + L-Histidine + 2 NADH in the cytosol. Histidinol dehydrogenase (EC 1.1.1.23), encoded by YP_004997804.1.
- L-Histidine → Ammonium + Urocanate in the cytosol. Histidase r (EC 4.3.1.3), encoded by YP_004997142.1 or YP_004997696.1.
- H2O + Urocanate → 4-Imidazolone-5-propanoate in the cytosol. Urocanase (EC 4.2.1.49), encoded by YP_004997143.1.
- H2O + 4-Imidazolone-5-propanoate → H+ + N-Formimidoyl-L-glutamate in the cytosol. Imidazolonepropionase (EC 3.5.2.7), encoded by YP_004995102.1 or YP_004997140.1.
- H+ + H2O + N-Formimidoyl-L-glutamate → L-Glutamate + Formamide in the cytosol. Formimidoylglutamase (EC 3.5.3.8), encoded by YP_004997139.1.